A KEGG organism pathway
Organism: Listeria monocytogenes CFSAN006122 (Prokaryotes > Bacteria > Bacilli > Listeria) (part 1 of 6)
Projected from a reference pathway through KEGG orthologs, so not all of it need apply to this organism.

Reaction sequence 1:
1. Acetyl-[acyl-carrier protein] + Malonyl-[acyl-carrier protein] <=> Acetoacetyl-[acp]. Acetyl-[acyl-carrier protein] + Malonyl-[acyl-carrier protein] <=> Acetoacetyl-[acp] + CO2 + Acyl-carrier protein (R04355, EC 2.3.1.179). Catalysed by 3-oxoacyl-[acyl-carrier-protein] synthase II: fabF (Y193_04480).
2. Acetoacetyl-[acp] <=> (3R)-3-Hydroxybutanoyl-[acyl-carrier protein]. (3R)-3-Hydroxybutanoyl-[acyl-carrier protein] + NADP+ <=> Acetoacetyl-[acp] + NADPH + H+ (R04533, EC 1.1.1.100). Catalysed by 3-oxoacyl-[acyl-carrier protein] reductase: Y193_01510, fabG (Y193_06530), Y193_08735.
3. (3R)-3-Hydroxybutanoyl-[acyl-carrier protein] <=> But-2-enoyl-[acyl-carrier protein]. (3R)-3-Hydroxybutanoyl-[acyl-carrier protein] <=> But-2-enoyl-[acyl-carrier protein] + H2O (R04428, EC 4.2.1.59). Catalysed by 3-hydroxyacyl-[acyl-carrier-protein] dehydratase: fabZ (Y193_03090).
4. But-2-enoyl-[acyl-carrier protein] <=> Butyryl-[acp]. Butyryl-[acp] + NAD+ <=> But-2-enoyl-[acyl-carrier protein] + NADH + H+ (R04429, EC 1.3.1.9). Catalysed by enoyl-[acyl-carrier protein] reductase I: fabI (Y193_10900); enoyl-[acyl-carrier protein] reductase II: Y193_11700. Alternatively: Butyryl-[acp] + NADP+ <=> But-2-enoyl-[acyl-carrier protein] + NADPH + H+ (R04430, EC 1.3.1.10, 1.3.1.104). Catalysed by enoyl-[acyl-carrier protein] reductase I: fabI; enoyl-[acyl-carrier protein] reductase III: fabL (Y193_07125).
5. Butyryl-[acp] + Malonyl-[acyl-carrier protein] <=> 3-Oxohexanoyl-[acp]. Butyryl-[acp] + Malonyl-[acyl-carrier protein] <=> 3-Oxohexanoyl-[acp] + CO2 + Acyl-carrier protein (R04952, EC 2.3.1.179). Catalysed by 3-oxoacyl-[acyl-carrier-protein] synthase II: fabF.
6. 3-Oxohexanoyl-[acp] <=> (3R)-3-Hydroxyhexanoyl-[acyl-carrier protein]. (3R)-3-Hydroxyhexanoyl-[acyl-carrier protein] + NADP+ <=> 3-Oxohexanoyl-[acp] + NADPH + H+ (R04953, EC 1.1.1.100). Catalysed by 3-oxoacyl-[acyl-carrier protein] reductase: Y193_01510, fabG, Y193_08735.
7. (3R)-3-Hydroxyhexanoyl-[acyl-carrier protein] <=> trans-Hex-2-enoyl-[acp]. (3R)-3-Hydroxyhexanoyl-[acyl-carrier protein] <=> trans-Hex-2-enoyl-[acp] + H2O (R04954, EC 4.2.1.59). Catalysed by 3-hydroxyacyl-[acyl-carrier-protein] dehydratase: fabZ.
8. trans-Hex-2-enoyl-[acp] <=> Hexanoyl-[acp]. Hexanoyl-[acp] + NAD+ <=> trans-Hex-2-enoyl-[acp] + NADH + H+ (R04955, EC 1.3.1.9). Catalysed by enoyl-[acyl-carrier protein] reductase I: fabI; enoyl-[acyl-carrier protein] reductase II: Y193_11700. Alternatively: Hexanoyl-[acp] + NADP+ <=> trans-Hex-2-enoyl-[acp] + NADPH + H+ (R04956, EC 1.3.1.10, 1.3.1.104). Catalysed by enoyl-[acyl-carrier protein] reductase I: fabI; enoyl-[acyl-carrier protein] reductase III: fabL.
9. Hexanoyl-[acp] + Malonyl-[acyl-carrier protein] <=> 3-Oxooctanoyl-[acp]. Hexanoyl-[acp] + Malonyl-[acyl-carrier protein] <=> 3-Oxooctanoyl-[acp] + CO2 + Acyl-carrier protein (R04957, EC 2.3.1.179). Catalysed by 3-oxoacyl-[acyl-carrier-protein] synthase II: fabF.
10. 3-Oxooctanoyl-[acp] <=> (3R)-3-Hydroxyoctanoyl-[acyl-carrier protein]. (3R)-3-Hydroxyoctanoyl-[acyl-carrier protein] + NADP+ <=> 3-Oxooctanoyl-[acp] + NADPH + H+ (R04536, EC 1.1.1.100). Catalysed by 3-oxoacyl-[acyl-carrier protein] reductase: Y193_01510, fabG, Y193_08735.
11. (3R)-3-Hydroxyoctanoyl-[acyl-carrier protein] <=> trans-Oct-2-enoyl-[acp]. (3R)-3-Hydroxyoctanoyl-[acyl-carrier protein] <=> trans-Oct-2-enoyl-[acp] + H2O (R04537, EC 4.2.1.59). Catalysed by 3-hydroxyacyl-[acyl-carrier-protein] dehydratase: fabZ.
12. trans-Oct-2-enoyl-[acp] <=> Octanoyl-[acp]. Octanoyl-[acp] + NAD+ <=> trans-Oct-2-enoyl-[acp] + NADH + H+ (R04958, EC 1.3.1.9). Catalysed by enoyl-[acyl-carrier protein] reductase I: fabI; enoyl-[acyl-carrier protein] reductase II: Y193_11700. Alternatively: Octanoyl-[acp] + NADP+ <=> trans-Oct-2-enoyl-[acp] + NADPH + H+ (R04959, EC 1.3.1.10, 1.3.1.104). Catalysed by enoyl-[acyl-carrier protein] reductase I: fabI; enoyl-[acyl-carrier protein] reductase III: fabL.
13. Octanoyl-[acp] + Malonyl-[acyl-carrier protein] <=> 3-Oxodecanoyl-[acp]. Octanoyl-[acp] + Malonyl-[acyl-carrier protein] <=> 3-Oxodecanoyl-[acp] + CO2 + Acyl-carrier protein (R04960, EC 2.3.1.179). Catalysed by 3-oxoacyl-[acyl-carrier-protein] synthase II: fabF.
14. 3-Oxodecanoyl-[acp] <=> (3R)-3-Hydroxydecanoyl-[acyl-carrier protein]. (3R)-3-Hydroxydecanoyl-[acyl-carrier protein] + NADP+ <=> 3-Oxodecanoyl-[acp] + NADPH (R04534, EC 1.1.1.100). Catalysed by 3-oxoacyl-[acyl-carrier protein] reductase: Y193_01510, fabG, Y193_08735.
15. (3R)-3-Hydroxydecanoyl-[acyl-carrier protein] <=> trans-Dec-2-enoyl-[acp]. (3R)-3-Hydroxydecanoyl-[acyl-carrier protein] <=> trans-Dec-2-enoyl-[acp] + H2O (R04535, EC 4.2.1.59). Catalysed by 3-hydroxyacyl-[acyl-carrier-protein] dehydratase: fabZ.
16. trans-Dec-2-enoyl-[acp] <=> Decanoyl-[acp]. Decanoyl-[acp] + NAD+ <=> trans-Dec-2-enoyl-[acp] + NADH + H+ (R04961, EC 1.3.1.9). Catalysed by enoyl-[acyl-carrier protein] reductase I: fabI; enoyl-[acyl-carrier protein] reductase II: Y193_11700. Alternatively: Decanoyl-[acp] + NADP+ <=> trans-Dec-2-enoyl-[acp] + NADPH + H+ (R04962, EC 1.3.1.10, 1.3.1.104). Catalysed by enoyl-[acyl-carrier protein] reductase I: fabI; enoyl-[acyl-carrier protein] reductase III: fabL.
17. Decanoyl-[acp] + Malonyl-[acyl-carrier protein] <=> 3-Oxododecanoyl-[acp]. Decanoyl-[acp] + Malonyl-[acyl-carrier protein] <=> 3-Oxododecanoyl-[acp] + CO2 + Acyl-carrier protein (R04963, EC 2.3.1.179). Catalysed by 3-oxoacyl-[acyl-carrier-protein] synthase II: fabF.
18. 3-Oxododecanoyl-[acp] <=> (3R)-3-Hydroxydodecanoyl-[acyl-carrier protein]. (3R)-3-Hydroxydodecanoyl-[acyl-carrier protein] + NADP+ <=> 3-Oxododecanoyl-[acp] + NADPH + H+ (R04964, EC 1.1.1.100). Catalysed by 3-oxoacyl-[acyl-carrier protein] reductase: Y193_01510, fabG, Y193_08735.
19. (3R)-3-Hydroxydodecanoyl-[acyl-carrier protein] <=> trans-Dodec-2-enoyl-[acp]. (3R)-3-Hydroxydodecanoyl-[acyl-carrier protein] <=> trans-Dodec-2-enoyl-[acp] + H2O (R04965, EC 4.2.1.59). Catalysed by 3-hydroxyacyl-[acyl-carrier-protein] dehydratase: fabZ.
20. trans-Dodec-2-enoyl-[acp] <=> Dodecanoyl-[acyl-carrier protein]. Dodecanoyl-[acyl-carrier protein] + NAD+ <=> trans-Dodec-2-enoyl-[acp] + NADH + H+ (R04724, EC 1.3.1.9). Catalysed by enoyl-[acyl-carrier protein] reductase I: fabI; enoyl-[acyl-carrier protein] reductase II: Y193_11700. Alternatively: Dodecanoyl-[acyl-carrier protein] + NADP+ <=> trans-Dodec-2-enoyl-[acp] + NADPH + H+ (R04725, EC 1.3.1.10, 1.3.1.104). Catalysed by enoyl-[acyl-carrier protein] reductase I: fabI; enoyl-[acyl-carrier protein] reductase III: fabL.
21. Dodecanoyl-[acyl-carrier protein] + Malonyl-[acyl-carrier protein] <=> 3-Oxotetradecanoyl-[acp]. Dodecanoyl-[acyl-carrier protein] + Malonyl-[acyl-carrier protein] <=> 3-Oxotetradecanoyl-[acp] + CO2 + Acyl-carrier protein (R04726, EC 2.3.1.179). Catalysed by 3-oxoacyl-[acyl-carrier-protein] synthase II: fabF.
22. 3-Oxotetradecanoyl-[acp] <=> (3R)-3-Hydroxytetradecanoyl-[acyl-carrier protein]. (3R)-3-Hydroxytetradecanoyl-[acyl-carrier protein] + NADP+ <=> 3-Oxotetradecanoyl-[acp] + NADPH + H+ (R04566, EC 1.1.1.100). Catalysed by 3-oxoacyl-[acyl-carrier protein] reductase: Y193_01510, fabG, Y193_08735.
23. (3R)-3-Hydroxytetradecanoyl-[acyl-carrier protein] <=> trans-Tetradec-2-enoyl-[acp]. (3R)-3-Hydroxytetradecanoyl-[acyl-carrier protein] <=> trans-Tetradec-2-enoyl-[acp] + H2O (R04568, EC 4.2.1.59). Catalysed by 3-hydroxyacyl-[acyl-carrier-protein] dehydratase: fabZ.
24. trans-Tetradec-2-enoyl-[acp] <=> Tetradecanoyl-[acp]. Tetradecanoyl-[acp] + NAD+ <=> trans-Tetradec-2-enoyl-[acp] + NADH + H+ (R04966, EC 1.3.1.9). Catalysed by enoyl-[acyl-carrier protein] reductase I: fabI; enoyl-[acyl-carrier protein] reductase II: Y193_11700. Alternatively: Tetradecanoyl-[acp] + NADP+ <=> trans-Tetradec-2-enoyl-[acp] + NADPH + H+ (R04967, EC 1.3.1.10, 1.3.1.104). Catalysed by enoyl-[acyl-carrier protein] reductase I: fabI; enoyl-[acyl-carrier protein] reductase III: fabL.
25. Tetradecanoyl-[acp] + Malonyl-[acyl-carrier protein] <=> 3-Oxohexadecanoyl-[acp]. Tetradecanoyl-[acp] + Malonyl-[acyl-carrier protein] <=> 3-Oxohexadecanoyl-[acp] + CO2 + Acyl-carrier protein (R04968, EC 2.3.1.179). Catalysed by 3-oxoacyl-[acyl-carrier-protein] synthase II: fabF.
26. 3-Oxohexadecanoyl-[acp] <=> (3R)-3-Hydroxypalmitoyl-[acyl-carrier protein]. (3R)-3-Hydroxypalmitoyl-[acyl-carrier protein] + NADP+ <=> 3-Oxohexadecanoyl-[acp] + NADPH + H+ (R04543, EC 1.1.1.100). Catalysed by 3-oxoacyl-[acyl-carrier protein] reductase: Y193_01510, fabG, Y193_08735.
27. (3R)-3-Hydroxypalmitoyl-[acyl-carrier protein] <=> trans-Hexadec-2-enoyl-[acp]. (3R)-3-Hydroxypalmitoyl-[acyl-carrier protein] <=> trans-Hexadec-2-enoyl-[acp] + H2O (R04544, EC 4.2.1.59). Catalysed by 3-hydroxyacyl-[acyl-carrier-protein] dehydratase: fabZ.
28. trans-Hexadec-2-enoyl-[acp] <=> Hexadecanoyl-[acp]. Hexadecanoyl-[acp] + NAD+ <=> trans-Hexadec-2-enoyl-[acp] + NADH + H+ (R04969, EC 1.3.1.9). Catalysed by enoyl-[acyl-carrier protein] reductase I: fabI; enoyl-[acyl-carrier protein] reductase II: Y193_11700. Alternatively: Hexadecanoyl-[acp] + NADP+ <=> trans-Hexadec-2-enoyl-[acp] + NADPH + H+ (R04970, EC 1.3.1.10, 1.3.1.104). Catalysed by enoyl-[acyl-carrier protein] reductase I: fabI; enoyl-[acyl-carrier protein] reductase III: fabL.

Reaction sequence 2:
1. Uroporphyrinogen III <=> Precorrin 2. 2 S-Adenosyl-L-methionine + Uroporphyrinogen III <=> 2 S-Adenosyl-L-homocysteine + Precorrin 2 (R03194, EC 2.1.1.107). Catalysed by uroporphyrinogen III methyltransferase / synthase: cobA (Y193_09735).
2. Precorrin 2 <=> Sirohydrochlorin. Precorrin 2 + NAD+ <=> Sirohydrochlorin + NADH + H+ (R03947, EC 1.3.1.76). Catalysed by precorrin-2 dehydrogenase: Y193_10030.
3. Sirohydrochlorin <=> Cobalt-sirohydrochlorin. Sirohydrochlorin + Cobalt ion <=> Cobalt-sirohydrochlorin + 2 H+ (R05807, EC 4.99.1.3). Catalysed by sirohydrochlorin cobaltochelatase: Y193_09730.
4. Cobalt-sirohydrochlorin <=> Cobalt-factor III. Cobalt-sirohydrochlorin + S-Adenosyl-L-methionine <=> Cobalt-factor III + S-Adenosyl-L-homocysteine (R05808, EC 2.1.1.151). Catalysed by precorrin-2/cobalt-factor-2 C20-methyltransferase: Y193_09725.
5. Cobalt-factor III <=> Cobalt-precorrin 4. S-Adenosyl-L-methionine + Cobalt-factor III + Reduced acceptor <=> S-Adenosyl-L-homocysteine + Cobalt-precorrin 4 + Acceptor (R11580, EC 2.1.1.272). Catalysed by precorrin-3B C17-methyltransferase / cobalt-factor III methyltransferase: cobJ (Y193_09745).
6. Cobalt-precorrin 4 <=> Cobalt-precorrin 5A. Cobalt-precorrin 4 + S-Adenosyl-L-methionine <=> Cobalt-precorrin 5A + S-Adenosyl-L-homocysteine (R05810, EC 2.1.1.271). Catalysed by precorrin-4/cobalt-precorrin-4 C11-methyltransferase: Y193_09755.
7. Cobalt-precorrin 5A <=> Cobalt-precorrin 5B. Cobalt-precorrin 5A + H2O <=> Cobalt-precorrin 5B + Acetaldehyde (R07772, EC 3.7.1.12). Catalysed by cobalt-precorrin 5A hydrolase: cbiG (Y193_09750).
8. Cobalt-precorrin 5B <=> Cobalt-precorrin 6. Cobalt-precorrin 5B + S-Adenosyl-L-methionine <=> Cobalt-precorrin 6 + S-Adenosyl-L-homocysteine (R07773, EC 2.1.1.195). Catalysed by cobalt-precorrin-5B (C1)-methyltransferase: Y193_09770.
9. Cobalt-precorrin 6 <=> Cobalt-dihydro-precorrin 6. Cobalt-precorrin 6 + NADH + H+ <=> Cobalt-dihydro-precorrin 6 + NAD+ (R05812, EC 1.3.1.106). Catalysed by precorrin-6A/cobalt-precorrin-6A reductase: cobK (Y193_09740).
10. Cobalt-dihydro-precorrin 6 <=> Cobalt-precorrin 7. Cobalt-dihydro-precorrin 6 + S-Adenosyl-L-methionine <=> Cobalt-precorrin 7 + S-Adenosyl-L-homocysteine + CO2 (R07774, EC 2.1.1.196). Catalysed by cobalt-precorrin-6B (C15)-methyltransferase: Y193_09760.
11. Cobalt-precorrin 7 <=> Cobalt-precorrin 8. Cobalt-precorrin 7 + S-Adenosyl-L-methionine <=> Cobalt-precorrin 8 + S-Adenosyl-L-homocysteine (R07775, EC 2.1.1.289). Catalysed by cobalt-precorrin-7 (C5)-methyltransferase: Y193_09765.
12. Cobalt-precorrin 8 <=> Cobyrinate (R05814, EC 5.4.99.60). Catalysed by precorrin-8X/cobalt-precorrin-8 methylmutase: Y193_09775.
13. Cobyrinate <=> Cob(II)yrinate a,c diamide. Cobyrinate + 2 L-Glutamine + 2 ATP + 2 H2O <=> Cob(II)yrinate a,c diamide + 2 L-Glutamate + 2 ADP + 2 Orthophosphate (R05815, EC 6.3.5.11). Catalysed by cobyrinic acid a,c-diamide synthase: Y193_09785.

Reaction sequence 3 (genes listed for only part of it):
1. GTP <=> Formamidopyrimidine nucleoside triphosphate. GTP + H2O <=> Formamidopyrimidine nucleoside triphosphate (R00428, EC 3.5.4.16). Catalysed by GTP cyclohydrolase IA: folE (Y193_05890).
2. Formamidopyrimidine nucleoside triphosphate <=> 2,5-Diaminopyrimidine nucleoside triphosphate. Formamidopyrimidine nucleoside triphosphate + H2O <=> 2,5-Diaminopyrimidine nucleoside triphosphate + Formate (R05046, EC 3.5.4.16). Catalysed by GTP cyclohydrolase IA: folE.
3. 2,5-Diaminopyrimidine nucleoside triphosphate <=> 2,5-Diamino-6-(5'-triphosphoryl-3',4'-trihydroxy-2'-oxopentyl)-amino-4-oxopyrimidine (R05048, EC 3.5.4.16). Catalysed by GTP cyclohydrolase IA: folE.
4. 2,5-Diamino-6-(5'-triphosphoryl-3',4'-trihydroxy-2'-oxopentyl)-amino-4-oxopyrimidine <=> 7,8-Dihydroneopterin 3'-triphosphate. 7,8-Dihydroneopterin 3'-triphosphate + H2O <=> 2,5-Diamino-6-(5'-triphosphoryl-3',4'-trihydroxy-2'-oxopentyl)-amino-4-oxopyrimidine (R04639, EC 3.5.4.16). Catalysed by GTP cyclohydrolase IA: folE.
5. 7,8-Dihydroneopterin 3'-triphosphate <=> Dihydroneopterin phosphate. 7,8-Dihydroneopterin 3'-triphosphate + H2O <=> Dihydroneopterin phosphate + Diphosphate (R04638, EC 3.6.1.67). Catalysed by dihydroneopterin triphosphate diphosphatase: Y193_02090.
6. Dihydroneopterin phosphate <=> 7,8-Dihydroneopterin. Reaction R04621. No gene is listed for this step.
7. 7,8-Dihydroneopterin <=> 6-(Hydroxymethyl)-7,8-dihydropterin. 7,8-Dihydroneopterin <=> Glycolaldehyde + 6-(Hydroxymethyl)-7,8-dihydropterin (R03504, EC 4.1.2.25). Catalysed by 7,8-dihydroneopterin aldolase/epimerase/oxygenase: folB (Y193_00090).
8. 6-(Hydroxymethyl)-7,8-dihydropterin <=> 6-Hydroxymethyl-7,8-dihydropterin diphosphate. ATP + 6-(Hydroxymethyl)-7,8-dihydropterin <=> AMP + 6-Hydroxymethyl-7,8-dihydropterin diphosphate (R03503, EC 2.7.6.3). Catalysed by 2-amino-4-hydroxy-6-hydroxymethyldihydropteridine diphosphokinase: folK (Y193_00085).
9. From the product of step 7: 6-(Hydroxymethyl)-7,8-dihydropterin <=> Dihydropteroate. 6-(Hydroxymethyl)-7,8-dihydropterin + 4-Aminobenzoate <=> Dihydropteroate + H2O (R03066, EC 2.5.1.15). Catalysed by dihydropteroate synthase: folP (Y193_00095).
10. From the product of step 8: 6-Hydroxymethyl-7,8-dihydropterin diphosphate <=> Dihydropteroate. 6-Hydroxymethyl-7,8-dihydropterin diphosphate + 4-Aminobenzoate <=> Diphosphate + Dihydropteroate (R03067, EC 2.5.1.15). Catalysed by dihydropteroate synthase: folP.
11. Dihydropteroate <=> Dihydrofolate. ATP + Dihydropteroate + L-Glutamate <=> ADP + Orthophosphate + Dihydrofolate (R02237, EC 6.3.2.12, 6.3.2.17). Catalysed by dihydrofolate synthase / folylpolyglutamate synthase: Y193_07945.
12. Dihydrofolate <=> Tetrahydrofolate. Tetrahydrofolate + NAD+ <=> Dihydrofolate + NADH + H+ (R00936, EC 1.5.1.3). Catalysed by dihydrofolate reductase: Y193_06190. Alternatively: Tetrahydrofolate + NADP+ <=> Dihydrofolate + NADPH + H+ (R00939, EC 1.5.1.3). Catalysed by dihydrofolate reductase: Y193_06190.

Reaction sequence 4:
1. beta-D-Glucose 6-phosphate <=> D-Glucono-1,5-lactone 6-phosphate. beta-D-Glucose 6-phosphate + NADP+ <=> D-Glucono-1,5-lactone 6-phosphate + NADPH + H+ (R02736, EC 1.1.1.363, 1.1.1.49). Catalysed by glucose-6-phosphate 1-dehydrogenase: Y193_05690. Alternatively: beta-D-Glucose 6-phosphate + NAD+ <=> D-Glucono-1,5-lactone 6-phosphate + NADH + H+ (R10907, EC 1.1.1.363). Catalysed by glucose-6-phosphate 1-dehydrogenase: Y193_05690.
2. D-Glucono-1,5-lactone 6-phosphate <=> 6-Phospho-D-gluconate. D-Glucono-1,5-lactone 6-phosphate + H2O <=> 6-Phospho-D-gluconate (R02035, EC 3.1.1.31). Catalysed by 6-phosphogluconolactonase: Y193_12945.
3. 6-Phospho-D-gluconate <=> D-Ribulose 5-phosphate. 6-Phospho-D-gluconate + NADP+ <=> D-Ribulose 5-phosphate + CO2 + NADPH + H+ (R01528, EC 1.1.1.44). Catalysed by 6-phosphogluconate dehydrogenase: gndA (Y193_08825). Alternatively: 6-Phospho-D-gluconate + NAD+ <=> D-Ribulose 5-phosphate + CO2 + NADH + H+ (R10221, EC 1.1.1.343). Catalysed by 6-phosphogluconate dehydrogenase: gndA.
4. D-Ribulose 5-phosphate <=> D-Xylulose 5-phosphate (R01529, EC 5.1.3.1). Catalysed by ribulose-phosphate 3-epimerase: Y193_02300, Y193_02310, Y193_06475, rpe (Y193_13205), Y193_13235.
5. From the product of step 3: D-Ribulose 5-phosphate <=> D-Ribose 5-phosphate. D-Ribose 5-phosphate <=> D-Ribulose 5-phosphate (R01056, EC 5.3.1.6). Catalysed by ribose 5-phosphate isomerase A: rpiA (Y193_10870); ribose 5-phosphate isomerase B: rpiB (Y193_02230), rpiB (Y193_02295), rpiB (Y193_13240), rpiB (Y193_14060).
6. D-Ribose 5-phosphate + D-Xylulose 5-phosphate <=> Sedoheptulose 7-phosphate + D-Glyceraldehyde 3-phosphate. Sedoheptulose 7-phosphate + D-Glyceraldehyde 3-phosphate <=> D-Ribose 5-phosphate + D-Xylulose 5-phosphate (R01641, EC 2.2.1.1). Catalysed by transketolase: tkt (Y193_02305), tkt (Y193_09180), Y193_10575, Y193_10580, tkt (Y193_14075).
7. Sedoheptulose 7-phosphate + D-Glyceraldehyde 3-phosphate <=> D-Erythrose 4-phosphate + D-Fructose 6-phosphate (R08575, EC 2.2.1.2). Catalysed by transaldolase: fsa (Y193_01870), fsa (Y193_14070).
8. D-Erythrose 4-phosphate + D-Xylulose 5-phosphate <=> D-Fructose 6-phosphate + D-Glyceraldehyde 3-phosphate. D-Fructose 6-phosphate + D-Glyceraldehyde 3-phosphate <=> D-Erythrose 4-phosphate + D-Xylulose 5-phosphate (R01067, EC 2.2.1.1). Catalysed by transketolase: tkt, Y193_10575, Y193_10580.
9. D-Fructose 6-phosphate <=> alpha-D-Glucose 6-phosphate. alpha-D-Glucose 6-phosphate <=> D-Fructose 6-phosphate (R13199, EC 5.3.1.9). Catalysed by glucose-6-phosphate isomerase: Y193_03880.
10. alpha-D-Glucose 6-phosphate <=> beta-D-Glucose 6-phosphate (R02739, EC 5.3.1.9). Catalysed by glucose-6-phosphate isomerase: Y193_03880.

Reaction sequence 5:
1. Pyruvate <=> (S)-2-Acetolactate. (S)-2-Acetolactate + CO2 <=> 2 Pyruvate (R00226, EC 2.2.1.6). Catalysed by acetolactate synthase I/II/III large subunit: alsS (Y193_05545), ilvB (Y193_05660); acetolactate synthase I/III small subunit: ilvN (Y193_05655).
2. (S)-2-Acetolactate <=> 3-Hydroxy-3-methyl-2-oxobutanoic acid (R05071, EC 1.1.1.86). Catalysed by ketol-acid reductoisomerase: ilvC (Y193_05650).
3. 3-Hydroxy-3-methyl-2-oxobutanoic acid => (R)-2,3-Dihydroxy-3-methylbutanoate. (R)-2,3-Dihydroxy-3-methylbutanoate + NADP+ <=> 3-Hydroxy-3-methyl-2-oxobutanoic acid + NADPH + H+ (R04440, EC 1.1.1.86). Catalysed by ketol-acid reductoisomerase: ilvC.
- Alternative to steps 2-3: (S)-2-Acetolactate => (R)-2,3-Dihydroxy-3-methylbutanoate. (R)-2,3-Dihydroxy-3-methylbutanoate + NADP+ <=> (S)-2-Acetolactate + NADPH + H+ (R04439, EC 1.1.1.86). Catalysed by ketol-acid reductoisomerase: ilvC.
4. (R)-2,3-Dihydroxy-3-methylbutanoate <=> 3-Methyl-2-oxobutanoic acid. (R)-2,3-Dihydroxy-3-methylbutanoate <=> 3-Methyl-2-oxobutanoic acid + H2O (R04441, EC 4.2.1.9). Catalysed by dihydroxy-acid dehydratase: ilvD (Y193_05665).
5. 3-Methyl-2-oxobutanoic acid <=> L-Valine. L-Valine + 2-Oxoglutarate <=> 3-Methyl-2-oxobutanoic acid + L-Glutamate (R01214, EC 2.6.1.42). Catalysed by branched-chain amino acid aminotransferase: Y193_10855.
6. New starting compound: 2-Oxobutanoate <=> (S)-2-Aceto-2-hydroxybutanoate. Pyruvate + 2-Oxobutanoate <=> (S)-2-Aceto-2-hydroxybutanoate + CO2 (R08648, EC 2.2.1.6). Catalysed by acetolactate synthase I/II/III large subunit: alsS, ilvB; acetolactate synthase I/III small subunit: ilvN.
7. (S)-2-Aceto-2-hydroxybutanoate <=> (R)-3-Hydroxy-3-methyl-2-oxopentanoate (R05069, EC 1.1.1.86). Catalysed by ketol-acid reductoisomerase: ilvC.
8. (R)-3-Hydroxy-3-methyl-2-oxopentanoate => (R)-2,3-Dihydroxy-3-methylpentanoate. (R)-2,3-Dihydroxy-3-methylpentanoate + NADP+ <=> (R)-3-Hydroxy-3-methyl-2-oxopentanoate + NADPH + H+ (R05068, EC 1.1.1.86). Catalysed by ketol-acid reductoisomerase: ilvC.
9. (R)-2,3-Dihydroxy-3-methylpentanoate <=> (S)-3-Methyl-2-oxopentanoic acid. (R)-2,3-Dihydroxy-3-methylpentanoate <=> (S)-3-Methyl-2-oxopentanoic acid + H2O (R05070, EC 4.2.1.9). Catalysed by dihydroxy-acid dehydratase: ilvD.
10. (S)-3-Methyl-2-oxopentanoic acid <=> L-Isoleucine. L-Isoleucine + 2-Oxoglutarate <=> (S)-3-Methyl-2-oxopentanoic acid + L-Glutamate (R02199, EC 2.6.1.42). Catalysed by branched-chain amino acid aminotransferase: Y193_10855.

Reaction sequence 6:
1. 5-Phospho-alpha-D-ribose 1-diphosphate + L-Glutamine <=> 5-Phosphoribosylamine. 5-Phosphoribosylamine + Diphosphate + L-Glutamate <=> L-Glutamine + 5-Phospho-alpha-D-ribose 1-diphosphate + H2O (R01072, EC 2.4.2.14). Catalysed by amidophosphoribosyltransferase: purF (Y193_06740).
2. 5-Phosphoribosylamine <=> 5'-Phosphoribosylglycinamide. ATP + 5-Phosphoribosylamine + Glycine <=> ADP + Orthophosphate + 5'-Phosphoribosylglycinamide (R04144, EC 6.3.4.13). Catalysed by phosphoribosylamine---glycine ligase: purD (Y193_06760).
3. 5'-Phosphoribosylglycinamide <=> 5'-Phosphoribosyl-N-formylglycinamide. 10-Formyltetrahydrofolate + 5'-Phosphoribosylglycinamide <=> Tetrahydrofolate + 5'-Phosphoribosyl-N-formylglycinamide (R04325, EC 2.1.2.2). Catalysed by phosphoribosylglycinamide formyltransferase 1: purN (Y193_06750).
4. 5'-Phosphoribosyl-N-formylglycinamide <=> 2-(Formamido)-N1-(5'-phosphoribosyl)acetamidine. ATP + 5'-Phosphoribosyl-N-formylglycinamide + L-Glutamine + H2O <=> ADP + Orthophosphate + 2-(Formamido)-N1-(5'-phosphoribosyl)acetamidine + L-Glutamate (R04463, EC 6.3.5.3). Catalysed by phosphoribosylformylglycinamidine synthase subunit PurS: purS (Y193_06725); phosphoribosylformylglycinamidine synthase subunit PurQ / glutaminase: purQ (Y193_06730); phosphoribosylformylglycinamidine synthase subunit PurL: purL (Y193_06735).
5. 2-(Formamido)-N1-(5'-phosphoribosyl)acetamidine <=> Aminoimidazole ribotide. ATP + 2-(Formamido)-N1-(5'-phosphoribosyl)acetamidine <=> ADP + Orthophosphate + Aminoimidazole ribotide (R04208, EC 6.3.3.1). Catalysed by phosphoribosylformylglycinamidine cyclo-ligase: Y193_06745.
6. Aminoimidazole ribotide <=> 5-Carboxyamino-1-(5-phospho-D-ribosyl)imidazole. ATP + Aminoimidazole ribotide + HCO3- <=> ADP + Orthophosphate + 5-Carboxyamino-1-(5-phospho-D-ribosyl)imidazole (R07404, EC 6.3.4.18). Catalysed by 5-(carboxyamino)imidazole ribonucleotide synthase: purK (Y193_06710).
7. 5-Carboxyamino-1-(5-phospho-D-ribosyl)imidazole <=> 1-(5-Phospho-D-ribosyl)-5-amino-4-imidazolecarboxylate (R07405, EC 5.4.99.18). Catalysed by 5-(carboxyamino)imidazole ribonucleotide mutase: purE (Y193_06705).
8. 1-(5-Phospho-D-ribosyl)-5-amino-4-imidazolecarboxylate <=> 1-(5'-Phosphoribosyl)-5-amino-4-(N-succinocarboxamide)-imidazole. ATP + 1-(5-Phospho-D-ribosyl)-5-amino-4-imidazolecarboxylate + L-Aspartate <=> ADP + Orthophosphate + 1-(5'-Phosphoribosyl)-5-amino-4-(N-succinocarboxamide)-imidazole (R04591, EC 6.3.2.6). Catalysed by phosphoribosylaminoimidazole-succinocarboxamide synthase: Y193_06720.
9. 1-(5'-Phosphoribosyl)-5-amino-4-(N-succinocarboxamide)-imidazole <=> 1-(5'-Phosphoribosyl)-5-amino-4-imidazolecarboxamide. 1-(5'-Phosphoribosyl)-5-amino-4-(N-succinocarboxamide)-imidazole <=> Fumarate + 1-(5'-Phosphoribosyl)-5-amino-4-imidazolecarboxamide (R04559, EC 4.3.2.2). Catalysed by adenylosuccinate lyase: purB (Y193_06715).
10. 1-(5'-Phosphoribosyl)-5-amino-4-imidazolecarboxamide <=> 1-(5'-Phosphoribosyl)-5-formamido-4-imidazolecarboxamide. 10-Formyltetrahydrofolate + 1-(5'-Phosphoribosyl)-5-amino-4-imidazolecarboxamide <=> Tetrahydrofolate + 1-(5'-Phosphoribosyl)-5-formamido-4-imidazolecarboxamide (R04560, EC 2.1.2.3). Catalysed by phosphoribosylaminoimidazolecarboxamide formyltransferase / IMP cyclohydrolase: Y193_06755.
11. 1-(5'-Phosphoribosyl)-5-formamido-4-imidazolecarboxamide <=> IMP. IMP + H2O <=> 1-(5'-Phosphoribosyl)-5-formamido-4-imidazolecarboxamide (R01127, EC 3.5.4.10). Catalysed by phosphoribosylaminoimidazolecarboxamide formyltransferase / IMP cyclohydrolase: Y193_06755.

Reaction sequence 7:
1. 5-Phospho-alpha-D-ribose 1-diphosphate <=> 1-(5-Phospho-D-ribosyl)-ATP. 1-(5-Phospho-D-ribosyl)-ATP + Diphosphate <=> ATP + 5-Phospho-alpha-D-ribose 1-diphosphate (R01071, EC 2.4.2.17). Catalysed by ATP phosphoribosyltransferase: Y193_12895; ATP phosphoribosyltransferase regulatory subunit: Y193_12890.
2. 1-(5-Phospho-D-ribosyl)-ATP <=> Phosphoribosyl-AMP. 1-(5-Phospho-D-ribosyl)-ATP + H2O <=> Phosphoribosyl-AMP + Diphosphate (R04035, EC 3.6.1.31). Catalysed by phosphoribosyl-ATP pyrophosphohydrolase: hisE (Y193_12930).
3. Phosphoribosyl-AMP <=> 5-(5-Phospho-D-ribosylaminoformimino)-1-(5-phosphoribosyl)-imidazole-4-carboxamide. Phosphoribosyl-AMP + H2O <=> 5-(5-Phospho-D-ribosylaminoformimino)-1-(5-phosphoribosyl)-imidazole-4-carboxamide (R04037, EC 3.5.4.19). Catalysed by phosphoribosyl-AMP cyclohydrolase: hisI (Y193_12925).
4. 5-(5-Phospho-D-ribosylaminoformimino)-1-(5-phosphoribosyl)-imidazole-4-carboxamide <=> N-(5'-Phospho-D-1'-ribulosylformimino)-5-amino-1-(5''-phospho-D-ribosyl)-4-imidazolecarboxamide (R04640, EC 5.3.1.16). Catalysed by phosphoribosylformimino-5-aminoimidazole carboxamide ribotide isomerase: hisA (Y193_12915).
5. N-(5'-Phospho-D-1'-ribulosylformimino)-5-amino-1-(5''-phospho-D-ribosyl)-4-imidazolecarboxamide <=> D-erythro-1-(Imidazol-4-yl)glycerol 3-phosphate. N-(5'-Phospho-D-1'-ribulosylformimino)-5-amino-1-(5''-phospho-D-ribosyl)-4-imidazolecarboxamide + L-Glutamine <=> D-erythro-1-(Imidazol-4-yl)glycerol 3-phosphate + 1-(5'-Phosphoribosyl)-5-amino-4-imidazolecarboxamide + L-Glutamate (R04558, EC 4.3.2.10). Catalysed by imidazole glycerol-phosphate synthase subunit HisF: hisF (Y193_12920); imidazole glycerol-phosphate synthase subunit HisH: hisH (Y193_12910).
6. D-erythro-1-(Imidazol-4-yl)glycerol 3-phosphate <=> 3-(Imidazol-4-yl)-2-oxopropyl phosphate. D-erythro-1-(Imidazol-4-yl)glycerol 3-phosphate <=> 3-(Imidazol-4-yl)-2-oxopropyl phosphate + H2O (R03457, EC 4.2.1.19). Catalysed by imidazoleglycerol-phosphate dehydratase: hisB (Y193_12905).
7. 3-(Imidazol-4-yl)-2-oxopropyl phosphate <=> L-Histidinol phosphate. L-Histidinol phosphate + 2-Oxoglutarate <=> 3-(Imidazol-4-yl)-2-oxopropyl phosphate + L-Glutamate (R03243, EC 2.6.1.9). Catalysed by histidinol-phosphate aminotransferase: hisC (Y193_05930).
8. L-Histidinol phosphate <=> L-Histidinol. L-Histidinol phosphate + H2O <=> L-Histidinol + Orthophosphate (R03013, EC 3.1.3.15). Catalysed by histidinol-phosphatase (PHP family): hisJ (Y193_12885).
9. L-Histidinol <=> L-Histidinal. L-Histidinol + NAD+ <=> L-Histidinal + NADH + H+ (R03012, EC 1.1.1.23). Catalysed by histidinol dehydrogenase: hisD (Y193_12900).
10. L-Histidinal <=> L-Histidine. L-Histidinal + H2O + NAD+ <=> L-Histidine + NADH + H+ (R01163, EC 1.1.1.23). Catalysed by histidinol dehydrogenase: hisD.

Reaction sequence 8:
1. alpha-D-Glucose <=> alpha-D-Glucose 6-phosphate. ATP + alpha-D-Glucose <=> ADP + alpha-D-Glucose 6-phosphate (R01786, EC 2.7.1.2). Catalysed by glucokinase: Y193_09015.
2. alpha-D-Glucose 6-phosphate <=> D-Fructose 6-phosphate. Reaction R13199 (Y193_03880), as in step 9 of reaction sequence 4.
3. D-Fructose 6-phosphate <=> D-Fructose 1,6-bisphosphate. ATP + D-Fructose 6-phosphate <=> ADP + D-Fructose 1,6-bisphosphate (R00756, EC 2.7.1.11). Catalysed by 6-phosphofructokinase 1: Y193_07845.
4. D-Fructose 1,6-bisphosphate <=> Glycerone phosphate + D-Glyceraldehyde 3-phosphate (R01068, EC 4.1.2.13). Catalysed by fructose-bisphosphate aldolase, class II: Y193_04820, Y193_04825, Y193_13985.
5. Glycerone phosphate <=> D-Glyceraldehyde 3-phosphate. D-Glyceraldehyde 3-phosphate <=> Glycerone phosphate (R01015, EC 5.3.1.1). Catalysed by triosephosphate isomerase (TIM): Y193_03435, Y193_14055.
6. D-Glyceraldehyde 3-phosphate <=> 3-Phospho-D-glyceroyl phosphate. D-Glyceraldehyde 3-phosphate + Orthophosphate + NAD+ <=> 3-Phospho-D-glyceroyl phosphate + NADH + H+ (R01061, EC 1.2.1.12). Catalysed by glyceraldehyde 3-phosphate dehydrogenase (phosphorylating): gap (Y193_03425).
7. 3-Phospho-D-glyceroyl phosphate <=> 3-Phospho-D-glycerate. ATP + 3-Phospho-D-glycerate <=> ADP + 3-Phospho-D-glyceroyl phosphate (R01512, EC 2.7.2.3). Catalysed by phosphoglycerate kinase: pgk (Y193_03430).
8. 3-Phospho-D-glycerate <=> 2-Phospho-D-glycerate. 2-Phospho-D-glycerate <=> 3-Phospho-D-glycerate (R01518, EC 5.4.2.11, 5.4.2.12). Catalysed by 2,3-bisphosphoglycerate-dependent phosphoglycerate mutase: gpmA (Y193_04460); 2,3-bisphosphoglycerate-independent phosphoglycerate mutase: Y193_03440.
9. 2-Phospho-D-glycerate <=> Phosphoenolpyruvate. 2-Phospho-D-glycerate <=> Phosphoenolpyruvate + H2O (R00658, EC 4.2.1.11). Catalysed by enolase 1/2/3: Y193_03445.
10. Phosphoenolpyruvate <=> Pyruvate. ATP + Pyruvate <=> ADP + Phosphoenolpyruvate (R00200, EC 2.7.1.40). Catalysed by pyruvate kinase: pyk (Y193_07850).

Reaction sequence 9:
1. L-Aspartate <=> 4-Phospho-L-aspartate. ATP + L-Aspartate <=> ADP + 4-Phospho-L-aspartate (R00480, EC 2.7.2.4). Catalysed by aspartate kinase: Y193_03845, dapG (Y193_08525), Y193_09565.

Name of this pathway: Metabolic pathways - Listeria monocytogenes CFSAN006122
KEGG pathway lmv01100
Class: Pathway map
